Mismatch repair - Legionella pneumophila Paris (serogroup 1)
KEGG pathway lpp03430
Organism: Legionella pneumophila Paris (serogroup 1) (Prokaryotes > Bacteria > other Gammaproteobacteria > Legionella)
Genes are placed on KEGG's reference pathway by orthology. The organism may not use every step.
Class: Genetic Information Processing > Replication and repair

Genes
- mutS (lpp1768): DNA mismatch repair protein MutS [K03555]
- mutL (lpp2752): DNA mismatch repair protein MutL [K03572]
- mutH (lpp1436): hypothetical protein [K03573]
- uvrD (lpp1806): DNA helicase II [K03657; EC 5.6.2.4]
- xseA (lpp0888): Exonuclease VII, large subunit [K03601; EC 3.1.11.6]
- xseB (lpp2277): hypothetical protein [K03602; EC 3.1.11.6]
- recJ (lpp1417): Single-stranded-DNA-specific exonuclease RecJ [K07462; EC 3.1.-.-]
- ssb (lpp0421): Single-strand binding protein (SSB) (Helix-destabilizing protein) [K03111]
- lpp1045: hypothetical protein [K03111]
- dnaE (lpp1024): DNA polymerase III, alpha chain [K02337; EC 2.7.7.7]
- dnaN (lpp0002): DNA polymerase III, beta chain [K02338; EC 2.7.7.7]
- dnaX (lpp2802): DNA polymerase III, gamma and tau subunits [K02343; EC 2.7.7.7]
- lpp1300: hypothetical protein [K02340; EC 2.7.7.7]
- lpp1355: hypothetical protein [K02341; EC 2.7.7.7]
- dnaQ (lpp1339): hypothetical protein [K02342; EC 2.7.7.7]
- holC (lpp2685): hypothetical protein [K02339; EC 2.7.7.7]
- lig (lpp1020): DNA ligase [K01972; EC 6.5.1.2]
- dam (lpp0708): DNA adenine methylase [K06223; EC 2.1.1.72]
